28133.89 (emmamglass/ProbioticsAndWomensHealth): Nitrogen metabolism
Organism: Prevotella nigrescens
4 reactions and 10 genes.
The model file names no subsystems; reactions are grouped by the subsystem or pathway that their identifiers have in BiGG, VMH, KEGG or MetaCyc, so a group may be only a fragment of its pathway.
Gene identifiers with a prefix, such as pit:PIN17_A1328, appear to be sequence matches in KEGG and can belong to other species.

1. ATP:carbamate phosphotransferase, EC 2.7.2.2
   Carbamate + ATP <-> ADP + Carbamoylphosphate  (cytosol)
   Genes: pit:PIN17_A1328 or haxi:HAALTHF_04080n or pit:PIN17_A1327

2. ammonia:ferricytochrome-c oxidoreductase, EC 1.7.2.2
   6 Cytochrome c3+ + 2 H2O + NH3 <-> Nitrite + 6 Cytochrome c2+ + 7 H+  (cytosol)
   Genes: pit:PIN17_A1457 or pit:PIN17_A1458 or aseg:NCTC10977_00894

3. Hydroxylamine Reductase (Nadh), EC 1.7.1.10, 1.7.99.1
   Hydroxylamine + NADH + 2 H+ -> H2O + NAD + NH3  (cytosol)
   Genes: pit:PIN17_A1463 or mew:MSWAN_2151

4. reduced ferredoxin:dinitrogen oxidoreductase (ATP-hydrolysing), EC 1.18.6.1
   N2 + 16 H2O + 16 ATP + 8 Reducedferredoxin <-> 16 ADP + 16 Phosphate + 2 NH3 + 6 H+ + 8 Oxidizedferredoxin + H2  (cytosol)
   Genes: taci:TDSAC_1033 or mvn:Mevan_1152

Genes: pit:PIN17_A1328, haxi:HAALTHF_04080n, pit:PIN17_A1327, pit:PIN17_A1457, pit:PIN17_A1458, aseg:NCTC10977_00894, pit:PIN17_A1463, mew:MSWAN_2151, taci:TDSAC_1033, mvn:Mevan_1152